iJN1463_irrev (pnnl/ChatGEM): Arginine and proline metabolism
Organism: Pseudomonas putida KT2440
41 reactions and 52 genes.
The model file names no subsystems; reactions are grouped by the subsystem or pathway that their identifiers have in BiGG, VMH, KEGG or MetaCyc, so a group may be only a fragment of its pathway.

reaction | equation | compartment | EC | gene rule | PMID
AMPTASEPG: Aminopeptidase (pro-gly) | H2O + L-Prolinylglycine => Glycine + L-Proline | cytosol | - | pepA or pepN | -
PROD2: Proline dehydrogenase | FAD + L-Proline => 1-Pyrroline-5-carboxylate + FADH2 + H+ | cytosol | 1.5.-.-, 1.5.99.8 | putA | -
P5CD: 1-pyrroline-5-carboxylate dehydrogenase | 1-Pyrroline-5-carboxylate + 2 H2O + NAD+ => L-Glutamate + H+ + NADH | cytosol | 1.5.1.12, 1.2.1.88 | putA | -
GLU5K: Glutamate 5-kinase | ATP + L-Glutamate => ADP + L-Glutamate 5-phosphate | cytosol | 2.7.2.11 | proB | -
UNK3: 2-keto-4-methylthiobutyrate transamination | 2-keto-4-methylthiobutyrate + L-Glutamate => 2-Oxoglutarate + L-Methionine | cytosol | 2.6.1.57, 2.6.1.5 | amaC or tyrB | -
PTRCTA: Putrescine Transaminase | 2-Oxoglutarate + Putrescine => 4-Aminobutanal + L-Glutamate | cytosol | 2.6.1.29, 2.6.1.82 | spuC-II or spuC-I | -
ABUTD: Aminobutyraldehyde dehydrogenase | 4-Aminobutanal + H2O + NAD+ => 4-Aminobutanoate + 2 H+ + NADH | cytosol | 1.2.1.19, 1.2.1.3, 1.2.1.- | kauB or patD or prr | -
ABTA: 4-aminobutyrate transaminase | 4-Aminobutanoate + 2-Oxoglutarate => L-Glutamate + Succinic semialdehyde | cytosol | 2.6.1.19 | gabT or PP_4108 | -
ACGS: N-acetylglutamate synthase | Acetyl-CoA + L-Glutamate => N-Acetyl-L-glutamate + CoA + H+ | cytosol | 2.3.1.1 | argA | -
ACGK: Acetylglutamate kinase | N-Acetyl-L-glutamate + ATP => N-Acetyl-L-glutamyl 5-phosphate + ADP | cytosol | 2.7.2.8 | argB | -
AGPR_REV: N-acetyl-g-glutamyl-phosphate reductase (rev) | N-Acetyl-L-glutamyl 5-phosphate + H+ + NADPH => N-Acetyl-L-glutamate 5-semialdehyde + NADP+ + Phosphate | cytosol | 1.2.1.38 | PP_3633 or argC | -
NACODA: N-acetylornithine deacetylase | N-Acetyl-L-glutamate 5-semialdehyde + H2O => Acetate + L-Glutamate 5-semialdehyde | cytosol | - | argE | -
G5SADs: L-glutamate 5-semialdehyde dehydratase (spontaneous) | L-Glutamate 5-semialdehyde => 1-Pyrroline-5-carboxylate + H2O + H+ | cytosol | - | PP_s0001 | -
P5CR: Pyrroline-5-carboxylate reductase | 1-Pyrroline-5-carboxylate + 2 H+ + NADPH => NADP+ + L-Proline | cytosol | 1.5.1.2 | proI or proC | -
G5SD_copy2_REV: Glutamate-5-semialdehyde dehydrogenase (rev) | L-Glutamate 5-semialdehyde + NADP+ + Phosphate => L-Glutamate 5-phosphate + H+ + NADPH | cytosol | 1.2.1.41 | proA | -
ACOTA_REV: Acetylornithine transaminase (rev) | N-Acetyl-L-glutamate 5-semialdehyde + L-Glutamate => N2-Acetyl-L-ornithine + 2-Oxoglutarate | cytosol | 2.6.1.11 | astC | -
ACODA: Acetylornithine deacetylase | N2-Acetyl-L-ornithine + H2O => Acetate + Ornithine | cytosol | 3.5.1.16, 3.5.1.14 | argE or argJ | -
OCBT: Ornithine carbamoyltransferase | Carbamoyl phosphate + Ornithine => L-Citrulline + H+ + Phosphate | cytosol | 2.1.3.3 | argF and arcB | -
ARGSS: Argininosuccinate synthase | L-Aspartate + ATP + L-Citrulline => AMP + N(omega)-(L-Arginino)succinate + H+ + Diphosphate | cytosol | 6.3.4.5 | argG | -
OCBT2i: Ornithine carbamoyltransferase  catabolic | L-Citrulline + H+ + Phosphate => Carbamoyl phosphate + Ornithine | cytosol | - | arcB | -
ORNCD: Ornithine cyclodeaminase | Ornithine => Ammonium + L-Proline | cytosol | 4.3.1.12 | PP_3190 or PP_3533 or ocd | -
ORNDC: Ornithine Decarboxylase | H+ + Ornithine => CO2 + Putrescine | cytosol | 4.1.1.17 | speC | -
SOTA: Succinylornithine transaminase | 2-Oxoglutarate + N2-Succinyl-L-ornithine => L-Glutamate + N2-Succinyl-L-glutamate 5-semialdehyde | cytosol | 2.6.1.81 | astC | -
SGSAD: Succinylglutamic semialdehyde dehydrogenase | H2O + NAD+ + N2-Succinyl-L-glutamate 5-semialdehyde => 2 H+ + NADH + N2-Succinyl-L-glutamate | cytosol | 1.2.1.71 | astD | -
SGDS: Succinylglutamate desuccinylase | H2O + N2-Succinyl-L-glutamate => L-Glutamate + Succinate | cytosol | 3.5.1.96 | astE | -
SSALx: Succinate-semialdehyde dehydrogenase (NAD) | H2O + NAD+ + Succinic semialdehyde => 2 H+ + NADH + Succinate | cytosol | 1.2.1.16, 1.2.1.24 | sad-II | -
SSALy: Succinate-semialdehyde dehydrogenase (NADP) | H2O + NADP+ + Succinic semialdehyde => 2 H+ + NADPH + Succinate | cytosol | 1.2.1.79, 1.2.1.16 | gabD-I or sad-I or sad-II or gabD-II | -
ARGDCpp: Arginine decarboxylase | L-Arginine + H+ => Agmatine + CO2 | periplasm | 4.1.1.19 | speA | -
CBPS: Carbamoyl-phosphate synthase (glutamine-hydrolysing) | 2 ATP + L-Glutamine + H2O + Bicarbonate => 2 ADP + Carbamoyl phosphate + L-Glutamate + 2 H+ + Phosphate | cytosol | 6.3.5.5 | carB and carA | -
OARGDC: Oxoarginine decarboxylase | 2-Oxoarginine + H+ => CO2 + 4-Guanidinobutanal | cytosol | 4.1.1.75 | PP_1394 or aruI | -
GDBTALDH: 4 Guanidinobutanoate | 4-Guanidinobutanal + H2O + NAD+ => 4 Guanidinobutanoate + 2 H+ + NADH | cytosol | 1.2.1.54 | kauB | -
GUDBUTNAH: 4-Guanidinobutanoate amidinohydrolase | 4 Guanidinobutanoate + H2O => 4-Aminobutanoate + Urea | cytosol | 3.5.3.7 | PP_4523 | -
ARUH_REV: L Arginine pyruvate transaminase (rev) | 2-Oxoarginine + L-Alanine => L-Arginine + Pyruvate | cytosol | 2.6.1.84 | aruH | -
ARGDC: Arginine decarboxylase | L-Arginine + H+ => Agmatine + CO2 | cytosol | 4.1.1.19 | speA | -
AGMT: Agmatinase | Agmatine + H2O => Putrescine + Urea | cytosol | 3.5.3.11 | speB | -
ARGDI: Arginine deiminase | L-Arginine + H2O + H+ => L-Citrulline + Ammonium | cytosol | 3.5.3.6 | arcA | -
AST: Arginine succinyltransferase | L-Arginine + Succinyl-CoA => CoA + H+ + N2-Succinyl-L-arginine | cytosol | 2.3.1.109 | astA-I and astA-II | -
SADH: Succinylarginine dihydrolase | 2 H2O + 2 H+ + N2-Succinyl-L-arginine => CO2 + 2 Ammonium + N2-Succinyl-L-ornithine | cytosol | 3.5.3.23 | astB | -
ARGSL_REV: Argininosuccinate lyase (rev) | L-Arginine + Fumarate => N(omega)-(L-Arginino)succinate | cytosol | 4.3.2.1 | argH | -
MTRI_REV: 5-methylthioribose-1-phosphate isomerase (rev) | 5-Methylthio-5-deoxy-D-ribulose 1-phosphate => 5-Methylthio-5-deoxy-D-ribose 1-phosphate | cytosol | 5.3.1.23 | mtnA | -
ARGR_REV: Arginine racemase (rev) | D-Arginine => L-Arginine | cytosol | - | alr | -

Genes: argE, argJ, pepA, pepN, speA, argG, carB, carA, PP_s0001, kauB, proB, PP_4523, PP_1394, aruI, arcB, argF, PP_3190, PP_3533, ocd, speC, putA, proI, proC, spuC-II, spuC-I, astB, astE, astD, astC, sad-II, gabD-I, sad-I, gabD-II, amaC, tyrB, arcA, gabT, PP_4108, patD, prr, argB, argA, speB, astA-I, astA-II, argH, aruH, mtnA, proA, alr, PP_3633, argC